One subsystem of AGORA 1.03 Trabulsiella guamensis ATCC 49490, a genome-scale metabolic model of Trabulsiella guamensis ATCC 49490: 12 reactions and 23 genes.

1. Alanine Racemase, EC 5.1.1.1
   L-alanine <-> D-alanine  (cytosol)
   Genes: g.244739.CDS.2401 or g.244739.CDS.25 or (g.244739.CDS.2242 or g.244739.CDS.2079)

2. D-alanine--D-alanine ligase (EC 6.3.2.4)
   2 D-alanine + ATP -> ADP + D-Alanyl-D-alanine + H+ + phosphate  (cytosol)
   Genes: unknown gene

3. D-Amino acid dehydrogenase, EC 1.4.99.1
   D-alanine + FAD + H2O -> FADH2 + Ammonium + pyruvate  (cytosol)
   Genes: g.244739.CDS.194

4. N-Acetyl-L-Aspartate Amidohydrolase, EC 3.5.1.14, 3.5.1.15
   N-acetyl-L-aspartate(2-) + H2O -> acetate + L-aspartate(1-)  (cytosol)
   Genes: g.244739.CDS.832

5. argininosuccinate synthase, reversible
   L-aspartate(1-) + ATP + L-citrulline <-> AMP + N(omega)-(L-Arginino)succinate + H+ + Diphosphate  (cytosol)
   Genes: g.244739.CDS.4183

6. Argininosuccinate Lyase, EC 4.3.2.1
   N(omega)-(L-Arginino)succinate <-> L-argininium(1+) + Fumarate  (cytosol)
   Genes: g.244739.CDS.3565

7. Asparagine Synthase (Glutamine-Hydrolysing), EC 6.3.5.4
   L-aspartate(1-) + ATP + L-glutamine + H2O -> AMP + L-asparagine + L-glutamate(1-) + H+ + Diphosphate  (cytosol)
   Genes: g.244739.CDS.3873

8. L Aspartate ammonia ligase ADP forming
   L-aspartate(1-) + ATP + Ammonium <-> ADP + L-asparagine + H+ + phosphate  (cytosol)
   Genes: g.244739.CDS.4270

9. L-Asparagine Amidohydrolase / Cyanoamino Acid Metabolism / Nitrogen Metabolism Ec:3.5.1.1 Ec:3.5.1.38
   L-asparagine + H2O -> L-aspartate(1-) + Ammonium  (cytosol)
   Genes: g.244739.CDS.2001 or g.244739.CDS.324 or g.244739.CDS.1812 or g.244739.CDS.2521

10. asparagine synthetase, EC 6.3.1.1, 6.3.5.4
   L-aspartate(1-) + ATP + Ammonium -> AMP + L-asparagine + H+ + Diphosphate  (cytosol)
   Genes: g.244739.CDS.3641

11. L-aspartase, EC 4.3.1.1
   L-aspartate(1-) -> Fumarate + Ammonium  (cytosol)
   Genes: g.244739.CDS.2668

12. Aspartate Transaminase, EC 2.6.1.1
   2-Oxoglutarate + L-aspartate(1-) <-> L-glutamate(1-) + Oxaloacetate  (cytosol)
   Genes: g.244739.CDS.4624 or g.244739.CDS.1552 or g.244739.CDS.177 or g.244739.CDS.2657 or g.244739.CDS.1342 or g.244739.CDS.4243 or g.244739.CDS.18

Genes: g.244739.CDS.2401, g.244739.CDS.25, g.244739.CDS.2242, g.244739.CDS.2079, g.244739.CDS.3565, g.244739.CDS.4183, g.244739.CDS.3873, g.244739.CDS.3641, g.244739.CDS.4270, g.244739.CDS.2668, g.244739.CDS.4624, g.244739.CDS.1552, g.244739.CDS.177, g.244739.CDS.2657, g.244739.CDS.1342, g.244739.CDS.4243, g.244739.CDS.18, g.244739.CDS.194, g.244739.CDS.832, g.244739.CDS.2001, g.244739.CDS.324, g.244739.CDS.1812, g.244739.CDS.2521

Subsystem: Alanine and aspartate metabolism